One subsystem of BiGGr 562_64246, a genome-scale metabolic model of Escherichia coli (genome 562.64246): 9 reactions and 11 genes.
The model file names no subsystems; reactions are grouped by the subsystem or pathway that their identifiers have in BiGG, VMH, KEGG or MetaCyc, so a group may be only a fragment of its pathway.

1. methylglyoxal synthase, EC 4.2.3.3
   glycerone phosphate(2-) -> methylglyoxal + phosphate  (cytosol)
   Genes: GGCOJIHN_01624

2. lactoylglutathione lyase, EC 4.4.1.5
   glutathionate(1-) + methylglyoxal -> (R)-S-lactoylglutathionate(1-)  (cytosol)
   Genes: GGCOJIHN_00710

3. hydroxyacylglutathione hydrolase, EC 3.1.2.6
   H2O + (R)-S-lactoylglutathionate(1-) -> glutathionate(1-) + hydron + (R)-lactate  (cytosol)
   Genes: GGCOJIHN_02523

4. aldose reductase (methylglyoxal), EC 1.1.1, 1.1.1.-
   hydron + methylglyoxal + NADPH(4-) -> hydroxyacetone + NADP(3-)  (cytosol)
   Genes: GGCOJIHN_04274 or GGCOJIHN_02528 or GGCOJIHN_00836 or GGCOJIHN_04283 or GGCOJIHN_02407

5. L-Lactaldehyde:NADP+ 1-oxidoreductase, EC 1.1.1.283, 1.2.1.49
   hydron + methylglyoxal + NADPH(4-) -> (S)-lactaldehyde + NADP(3-)  (cytosol)

6. D-Lactaldehyde:NAD+ 1-oxidoreductase, EC 1.1.1.78, 1.1.1.79
   hydron + methylglyoxal + NADH(2-) -> (R)-lactaldehyde + NAD(1-)  (cytosol)
   Genes: GGCOJIHN_03310

7. aldose reductase (methylglyoxal) (nadh)
   hydron + methylglyoxal + NADH(2-) -> hydroxyacetone + NAD(1-)  (cytosol)
   Genes: GAP

8. glyoxalase III, EC 4.2.1.130
   H2O + methylglyoxal -> hydron + (R)-lactate  (cytosol)
   Genes: GGCOJIHN_05682

9. Aminoacetone:oxygen oxidoreductase(deaminating)(flavin-containing), EC 1.4.3.21, 1.4.3.4, 1.4.3.6
   ammonioacetone + H2O + dioxygen -> hydrogen peroxide + methylglyoxal + ammonium  (cytosol)

Subsystem: Methylglyoxal Metabolism